One subsystem of rk_A_aegypti (natJimenez/eukaryo_methods), a genome-scale metabolic model of an organism or community that the file does not name: 9 reactions and 55 genes.
The model file names no subsystems; reactions are grouped by the subsystem or pathway that their identifiers have in BiGG, VMH, KEGG or MetaCyc, so a group may be only a fragment of its pathway.

1. hydrogen-peroxide:hydrogen-peroxide oxidoreductase, EC 1.11.1.6, 1.11.1.21
   2 Hydrogen peroxide ⇌ 2 H2O + Oxygen  (system)
   Genes: XP_001663600.1 or XP_011493719.1
   Note: Included by getKEGGModelForOrganism (using HMMs)

2. L-glutamate:ferredoxin oxidoreductase (transaminating), EC 1.4.7.1
   2 L-Glutamate + 2 Oxidized ferredoxin ⇌ 2-Oxoglutarate + L-Glutamine + 2 H+ + 2 Reduced ferredoxin  (system)
   Genes: XP_021697111.1 or XP_021697112.1
   Note: Included by getKEGGModelForOrganism (using HMMs)

3. glycine:NAD+ 2-oxidoreductase (tetrahydrofolate-methylene-adding);, EC 1.4.1.27
   NAD+ + Glycine + Tetrahydrofolate ⇌ NADH + CO2 + Ammonia + H+ + 5,10-Methylenetetrahydrofolate  (system)
   Genes: XP_001648761.2 or XP_001652343.2 or XP_001660716.2 or XP_021697917.1
   Note: Included by getKEGGModelForOrganism (using HMMs)

4. 2-phosphoglycolate phosphohydrolase, EC 3.1.3.18
   H2O + 2-Phosphoglycolate ⇌ Orthophosphate + Glycolate  (system)
   Genes: XP_001660159.2 or XP_021707935.1
   Note: Included by getKEGGModelForOrganism (using HMMs)

5. glycolate:NADP+ oxidoreductase, EC 1.1.1.79
   NADP+ + Glycolate ⇌ NADPH + Glyoxylate + H+  (system)
   Genes: XP_021701381.1 or XP_021701382.1 or XP_001649337.1 or XP_001653924.1 or XP_021701587.1 or XP_021701588.1 or XP_001662707.2 or XP_021694225.1 or XP_021708992.1 or XP_021704526.1 or XP_021702807.1 or XP_021702808.1 or XP_001654682.2 or XP_021695299.1
   Note: Included by getKEGGModelForOrganism (using HMMs)

6. glycolate:oxygen 2-oxidoreductase, EC 1.1.3.15
   Oxygen + Glycolate ⇌ Hydrogen peroxide + Glyoxylate  (system)
   Genes: XP_001649565.2 or XP_001649576.2
   Note: Included by getKEGGModelForOrganism (using HMMs)

7. Glycolate:NAD+ oxidoreductase, EC 1.1.1.26, 1.1.1.29
   NAD+ + Glycolate ⇌ NADH + Glyoxylate + H+  (system)
   Genes: XP_001650858.1 or XP_001650860.1 or XP_021693119.1 or XP_021693120.1 or XP_021693117.1 or XP_021693113.1 or XP_021693121.1 or XP_001650861.1 or XP_001650859.1 or XP_021693118.1 or XP_021693116.1 or XP_021693115.1 or XP_021693097.1 or XP_021693099.1 or XP_021693100.1 or XP_021693101.1 or XP_021693102.1 or XP_021693103.1 or XP_021693104.1 or XP_021693105.1 or XP_021693106.1 or XP_021693107.1 or XP_021693108.1 or XP_021693109.1 or XP_021693110.1 or XP_021693111.1 or XP_021693112.1
   Note: Included by getKEGGModelForOrganism (using HMMs)

8. hydroxypyruvate aldose-ketose-isomerase, EC 5.3.1.22
   Hydroxypyruvate ⇌ 2-Hydroxy-3-oxopropanoate  (system)
   Genes: XP_001654840.2
   Note: Included by getKEGGModelForOrganism (using HMMs)

9. oxalate:CoA ligase (AMP-forming), EC 6.2.1.8
   ATP + CoA + Oxalate ⇌ Diphosphate + AMP + Oxalyl-CoA  (system)
   Genes: XP_021701900.1
   Note: Included by getKEGGModelForOrganism (using HMMs)

Subsystem: Glyoxylate and dicarboxylate metabolism